Intracellular demand in Pseudomonas putida KT2440
Subsystem of m9-EX_T4hcinnm_e:4.04Context_Model (extrevaro/e-merlin), a genome-scale metabolic model of Pseudomonas putida KT2440. It holds 3 reactions.
The model file names no subsystems; reactions are grouped by the subsystem or pathway that their identifiers have in BiGG, VMH, KEGG or MetaCyc, so a group may be only a fragment of its pathway.

Boundary reactions, cytosol, leaves the system: 5'-deoxyribose; S-Adenosyl-4-methylthio-2-oxobutanoate; Tripeptide derivated from pqq biosynthesis.